A KEGG organism pathway
Organism: Pseudomonas sp. SXM-1 (Prokaryotes > Bacteria > other Gammaproteobacteria > Pseudomonas)
Genes are placed on KEGG's reference pathway by orthology. The organism may not use every step.
Only part of this genome's gene assignments is listed here.

Reaction sequence 1:
(1) Oxaloacetate + Propanoyl-CoA <=> 2-Methylcitrate. 2-Methylcitrate + CoA <=> Propanoyl-CoA + Oxaloacetate + H2O (R00931, EC 2.3.3.5). Catalysed by 2-methylcitrate synthase: prpC (DCC84_08225).
(2) 2-Methylcitrate => 2-Methyl-trans-aconitate. 2-Methylcitrate <=> 2-Methyl-trans-aconitate + H2O (R11263, EC 4.2.1.117). Catalysed by 2-methylcitrate dehydratase (2-methyl-trans-aconitate forming): acnD (DCC84_08230).
(3) 2-Methyl-trans-aconitate <=> (Z)-But-2-ene-1,2,3-tricarboxylate (R11264, EC 5.3.3.-). Catalysed by 2-methylaconitate isomerase: prpF (DCC84_08235).
Alternative to steps 2-3: 2-Methylcitrate => (Z)-But-2-ene-1,2,3-tricarboxylate. 2-Methylcitrate <=> (Z)-But-2-ene-1,2,3-tricarboxylate + H2O (R04424, EC 4.2.1.79). Catalysed by 2-methylcitrate dehydratase: prpD (DCC84_08240).
(4) (Z)-But-2-ene-1,2,3-tricarboxylate <=> (2S,3R)-3-Hydroxybutane-1,2,3-tricarboxylate. (2S,3R)-3-Hydroxybutane-1,2,3-tricarboxylate <=> (Z)-But-2-ene-1,2,3-tricarboxylate + H2O (R04425, EC 4.2.1.99). Catalysed by aconitate hydratase 2 / 2-methylisocitrate dehydratase: acnB (DCC84_17125); aconitate hydratase A / 2-methylisocitrate dehydratase: acnA (DCC84_08690).
(5) (2S,3R)-3-Hydroxybutane-1,2,3-tricarboxylate <=> Succinate. (2S,3R)-3-Hydroxybutane-1,2,3-tricarboxylate <=> Pyruvate + Succinate (R00409, EC 4.1.3.30). Catalysed by isocitrate/methylisocitrate lyase: aceA (DCC84_21585); methylisocitrate lyase: prpB (DCC84_08220).
(6) Succinate <=> Fumarate. Quinone + Succinate <=> Hydroquinone + Fumarate (R02164, EC 1.3.5.1). Catalysed by succinate dehydrogenase cytochrome b subunit: sdhC (DCC84_24380); succinate dehydrogenase membrane anchor subunit: sdhD (DCC84_24375).
(7) Fumarate <=> (S)-Malate. (S)-Malate <=> Fumarate + H2O (R01082, EC 4.2.1.2). Catalysed by fumarate hydratase, class I: DCC84_27145.
(8) (S)-Malate => Oxaloacetate. (S)-Malate + Quinone <=> Oxaloacetate + Hydroquinone (R00361, EC 1.1.5.4). Catalysed by malate dehydrogenase (quinone): mqo (DCC84_08965), mqo (DCC84_28690).

Reaction sequence 2:
(1) beta-D-Glucose 6-phosphate => D-Glucono-1,5-lactone 6-phosphate. beta-D-Glucose 6-phosphate + NADP+ <=> D-Glucono-1,5-lactone 6-phosphate + NADPH + H+ (R02736, EC 1.1.1.363, 1.1.1.49). Catalysed by glucose-6-phosphate 1-dehydrogenase: zwf (DCC84_26545). Alternatively: beta-D-Glucose 6-phosphate + NAD+ <=> D-Glucono-1,5-lactone 6-phosphate + NADH + H+ (R10907, EC 1.1.1.363). Catalysed by glucose-6-phosphate 1-dehydrogenase: zwf.
(2) D-Glucono-1,5-lactone 6-phosphate => 6-Phospho-D-gluconate. D-Glucono-1,5-lactone 6-phosphate + H2O <=> 6-Phospho-D-gluconate (R02035, EC 3.1.1.31). Catalysed by 6-phosphogluconolactonase: pgl (DCC84_26540).
(3) 6-Phospho-D-gluconate => D-Ribulose 5-phosphate. 6-Phospho-D-gluconate + NADP+ <=> D-Ribulose 5-phosphate + CO2 + NADPH + H+ (R01528, EC 1.1.1.44). Catalysed by 6-phosphogluconate dehydrogenase: gnd (DCC84_19440). Alternatively: 6-Phospho-D-gluconate + NAD+ <=> D-Ribulose 5-phosphate + CO2 + NADH + H+ (R10221, EC 1.1.1.343). Catalysed by 6-phosphogluconate dehydrogenase: gnd.

Reaction sequence 3 (genes listed for only part of it):
(1) D-Fructose 6-phosphate + D-Glyceraldehyde 3-phosphate <=> D-Erythrose 4-phosphate + D-Xylulose 5-phosphate (R01067, EC 2.2.1.1). Catalysed by transketolase: tkt (DCC84_14240), tkt (DCC84_31590).
(2) D-Erythrose 4-phosphate + D-Fructose 6-phosphate <=> Sedoheptulose 7-phosphate + D-Glyceraldehyde 3-phosphate. Sedoheptulose 7-phosphate + D-Glyceraldehyde 3-phosphate <=> D-Erythrose 4-phosphate + D-Fructose 6-phosphate (R08575, EC 2.2.1.2). Catalysed by transaldolase: tal (DCC84_08895).
(3) Sedoheptulose 7-phosphate + D-Glyceraldehyde 3-phosphate <=> D-Ribose 5-phosphate + D-Xylulose 5-phosphate (R01641, EC 2.2.1.1). Catalysed by transketolase: tkt.
(4) D-Xylulose 5-phosphate <=> D-Ribulose 5-phosphate. Reaction R01529.
(5) D-Ribulose 5-phosphate <=> D-Ribose 5-phosphate. D-Ribose 5-phosphate <=> D-Ribulose 5-phosphate (R01056, EC 5.3.1.6). Catalysed by ribose 5-phosphate isomerase A: rpiA (DCC84_32185); ribose 5-phosphate isomerase B: rpiB (DCC84_14330).

Reaction sequence 4:
(1) Glycine + Lipoylprotein <=> [Protein]-S8-aminomethyldihydrolipoyllysine + CO2 (R03425, EC 1.4.4.2). Catalysed by glycine cleavage system P protein (glycine dehydrogenase): gcvP (DCC84_26805).
(2) [Protein]-S8-aminomethyldihydrolipoyllysine + Tetrahydrofolate <=> Dihydrolipoylprotein + 5,10-Methylenetetrahydrofolate + Ammonia (R04125, EC 2.1.2.10). Catalysed by glycine cleavage system T protein (aminomethyltransferase): gcvT (DCC84_26820), gcvT (DCC84_32465).
(3) Dihydrolipoylprotein => Lipoylprotein. Dihydrolipoylprotein + NAD+ <=> Lipoylprotein + NADH + H+ (R03815, EC 1.8.1.4). Catalysed by dihydrolipoyl dehydrogenase: lpdA (DCC84_23050), lpdA (DCC84_24350).
(4) From the substrate of step 2: Glycine + Tetrahydrofolate => Ammonia + 5,10-Methylenetetrahydrofolate. Glycine + Tetrahydrofolate + NAD+ <=> 5,10-Methylenetetrahydrofolate + Ammonia + CO2 + NADH + H+ (R01221, EC 1.4.1.27). Catalysed by glycine cleavage system P protein (glycine dehydrogenase): gcvP; dihydrolipoyl dehydrogenase: lpdA; glycine cleavage system T protein (aminomethyltransferase): gcvT; glycine cleavage system H protein: gcvH (DCC84_26800), gcvH (DCC84_32460).

Reaction sequence 5:
(1) 3-Phospho-D-glycerate => 3-Phosphonooxypyruvate. 3-Phospho-D-glycerate + NAD+ <=> 3-Phosphonooxypyruvate + NADH + H+ (R01513, EC 1.1.1.95). Catalysed by D-3-phosphoglycerate dehydrogenase / 2-oxoglutarate reductase: serA (DCC84_32215).
(2) 3-Phosphonooxypyruvate => O-Phospho-L-serine. O-Phospho-L-serine + 2-Oxoglutarate <=> 3-Phosphonooxypyruvate + L-Glutamate (R04173, EC 2.6.1.52). Catalysed by phosphoserine aminotransferase: serC (DCC84_09145).
(3) O-Phospho-L-serine => L-Serine. O-Phospho-L-serine + H2O <=> L-Serine + Orthophosphate (R00582, EC 3.1.3.3). Catalysed by phosphoserine phosphatase: serB (DCC84_02660); phosphoserine / homoserine phosphotransferase: thrH (DCC84_08190).

Reaction sequence 6 (genes listed for only part of it):
(1) Oxaloacetate + Acetyl-CoA <=> Citrate. Citrate + CoA <=> Acetyl-CoA + H2O + Oxaloacetate (R00351, EC 2.3.3.1, 2.3.3.5). Catalysed by citrate synthase: gltA (DCC84_24385); 2-methylcitrate synthase: prpC.
(2) Citrate => Isocitrate. Citrate <=> cis-Aconitate + H2O (R01325, EC 4.2.1.3). Catalysed by aconitate hydratase 2 / 2-methylisocitrate dehydratase: acnB; aconitate hydratase A / 2-methylisocitrate dehydratase: acnA. Then: Isocitrate <=> cis-Aconitate + H2O (R01900, EC 4.2.1.3). Catalysed by aconitate hydratase 2 / 2-methylisocitrate dehydratase: acnB; aconitate hydratase A / 2-methylisocitrate dehydratase: acnA. Alternatively: Citrate <=> Isocitrate (R01324, EC 4.2.1.3). Catalysed by aconitate hydratase 2 / 2-methylisocitrate dehydratase: acnB; aconitate hydratase A / 2-methylisocitrate dehydratase: acnA.
(3) Isocitrate => 2-Oxoglutarate. Reaction R01899 then R00268 or R00267 or R00709.

Reaction sequence 7 (genes listed for only part of it):
(1) Acetyl-CoA + Oxaloacetate <=> Citrate. Reaction R00351 (gltA, prpC), as in step 1 of reaction sequence 6.
(2) Citrate => cis-Aconitate. Reaction R01325 (acnB, acnA), as in step 2 of reaction sequence 6.
(3) cis-Aconitate => Isocitrate. Reaction R01900 (acnB, acnA), as in step 2 of reaction sequence 6.
(4) Isocitrate => Glyoxylate. Isocitrate <=> Succinate + Glyoxylate (R00479, EC 4.1.3.1). Catalysed by isocitrate/methylisocitrate lyase: aceA.
(5) Acetyl-CoA + Glyoxylate <=> (S)-Malate. (S)-Malate + CoA <=> Acetyl-CoA + H2O + Glyoxylate (R00472, EC 2.3.3.9). Catalysed by malate synthase: DCC84_31170.
(6) (S)-Malate <=> Oxaloacetate. Reaction R00342.

Further reactions:
Acetyl-CoA => Malonyl-CoA. ATP + Acetyl-CoA + HCO3- <=> ADP + Orthophosphate + Malonyl-CoA (R00742, EC 6.4.1.2). Catalysed by acetyl-CoA carboxylase, biotin carboxylase subunit: accC (DCC84_03260); acetyl-CoA carboxylase carboxyl transferase subunit beta: DCC84_10720.
3-Hydroxypropionyl-CoA => Propenoyl-CoA. 3-Hydroxypropionyl-CoA <=> Propenoyl-CoA + H2O (R03045, EC 4.2.1.17). Catalysed by 3-hydroxyacyl-CoA dehydrogenase / enoyl-CoA hydratase / 3-hydroxybutyryl-CoA epimerase / enoyl-CoA isomerase: fadB (DCC84_08740).
Crotonoyl-CoA <=> (S)-3-Hydroxybutanoyl-CoA. (S)-3-Hydroxybutanoyl-CoA <=> Crotonoyl-CoA + H2O (R03026, EC 4.2.1.17). Catalysed by 3-hydroxyacyl-CoA dehydrogenase / enoyl-CoA hydratase / 3-hydroxybutyryl-CoA epimerase / enoyl-CoA isomerase: fadB.
(S)-3-Hydroxybutanoyl-CoA <=> Acetoacetyl-CoA. (S)-3-Hydroxybutanoyl-CoA + NAD+ <=> Acetoacetyl-CoA + NADH + H+ (R01975, EC 1.1.1.35). Catalysed by 3-hydroxyacyl-CoA dehydrogenase / enoyl-CoA hydratase / 3-hydroxybutyryl-CoA epimerase / enoyl-CoA isomerase: fadB.
Phosphoenolpyruvate => Oxaloacetate. Orthophosphate + Oxaloacetate <=> H2O + Phosphoenolpyruvate + CO2 (R00345, EC 4.1.1.31). Catalysed by phosphoenolpyruvate carboxylase: DCC84_06080.
Succinate <=> Succinyl-CoA. ATP + Succinate + CoA <=> ADP + Orthophosphate + Succinyl-CoA (R00405, EC 6.2.1.5). Catalysed by succinyl-CoA synthetase alpha subunit: sucD (DCC84_24340); succinyl-CoA synthetase beta subunit: sucC (DCC84_24345).
3-Phospho-D-glyceroyl phosphate <=> D-Glyceraldehyde 3-phosphate. D-Glyceraldehyde 3-phosphate + Orthophosphate + NAD+ <=> 3-Phospho-D-glyceroyl phosphate + NADH + H+ (R01061, EC 1.2.1.12). Catalysed by glyceraldehyde 3-phosphate dehydrogenase (phosphorylating): gap (DCC84_27215).
D-Glyceraldehyde 3-phosphate + Glycerone phosphate <=> D-Fructose 1,6-bisphosphate. D-Fructose 1,6-bisphosphate <=> Glycerone phosphate + D-Glyceraldehyde 3-phosphate (R01068, EC 4.1.2.13). Catalysed by fructose-bisphosphate aldolase, class II: fba (DCC84_31565).
D-Erythrose 4-phosphate + Glycerone phosphate => Sedoheptulose 1,7-bisphosphate. Sedoheptulose 1,7-bisphosphate <=> Glycerone phosphate + D-Erythrose 4-phosphate (R01829, EC 4.1.2.13). Catalysed by fructose-bisphosphate aldolase, class II: fba.
Pyruvate => Oxaloacetate. ATP + Pyruvate + HCO3- <=> ADP + Orthophosphate + Oxaloacetate (R00344, EC 6.4.1.1). Catalysed by pyruvate carboxylase subunit B: oadA (DCC84_33495).
Phosphoenolpyruvate => Pyruvate. ATP + Pyruvate <=> ADP + Phosphoenolpyruvate (R00200, EC 2.7.1.40). Catalysed by pyruvate kinase: pyk (DCC84_24510), pyk (DCC84_27130).
Acetate => Acetyl-CoA. ATP + Acetate + CoA <=> AMP + Diphosphate + Acetyl-CoA (R00235, EC 6.2.1.1). Catalysed by acetyl-CoA synthetase: acs (DCC84_26015).
10-Formyltetrahydrofolate => 5,10-Methenyltetrahydrofolate. 5,10-Methenyltetrahydrofolate + H2O <=> 10-Formyltetrahydrofolate + H+ (R01655, EC 3.5.4.9). Catalysed by methylenetetrahydrofolate dehydrogenase (NADP+) / methenyltetrahydrofolate cyclohydrolase: folD (DCC84_22835).
5,10-Methenyltetrahydrofolate => 5,10-Methylenetetrahydrofolate. 5,10-Methylenetetrahydrofolate + NADP+ <=> 5,10-Methenyltetrahydrofolate + NADPH (R01220, EC 1.5.1.5). Catalysed by methylenetetrahydrofolate dehydrogenase (NADP+) / methenyltetrahydrofolate cyclohydrolase: folD.
5,10-Methylenetetrahydrofolate => 5-Methyltetrahydrofolate. 5-Methyltetrahydrofolate + NAD+ <=> 5,10-Methylenetetrahydrofolate + NADH + H+ (R07168, EC 1.5.1.54). Catalysed by methylenetetrahydrofolate reductase (NADH): metF (DCC84_31660).
3-Oxopropanoate => Acetyl-CoA. 3-Oxopropanoate + CoA + NAD+ <=> Acetyl-CoA + CO2 + NADH + H+ (R00705, EC 1.2.1.18, 1.2.1.27). Catalysed by malonate-semialdehyde dehydrogenase (acetylating) / methylmalonate-semialdehyde dehydrogenase: DCC84_19945.
3-Oxopropanoate => Acetyl-CoA. 3-Oxopropanoate + CoA + NADP+ <=> Acetyl-CoA + CO2 + NADPH + H+ (R00706, EC 1.2.1.18). Catalysed by malonate-semialdehyde dehydrogenase (acetylating) / methylmalonate-semialdehyde dehydrogenase: DCC84_19945.
2-Dehydro-3-deoxy-D-gluconate => 2-Dehydro-3-deoxy-6-phospho-D-gluconate. ATP + 2-Dehydro-3-deoxy-D-gluconate <=> ADP + 2-Dehydro-3-deoxy-6-phospho-D-gluconate (R01541, EC 2.7.1.45). Catalysed by 2-dehydro-3-deoxygluconokinase: DCC84_20420.
Pyruvate => Acetyl-CoA. Pyruvate + CoA + NAD+ <=> Acetyl-CoA + CO2 + NADH + H+ (R00209, EC 1.2.1.104). Catalysed by pyruvate dehydrogenase E1 component: aceE (DCC84_02450), mdeB (DCC84_19195), aceE (DCC84_22760); dihydrolipoyl dehydrogenase: lpdA; pyruvate dehydrogenase E2 component (dihydrolipoyllysine-residue acetyltransferase): DCC84_12735.
2-Oxoglutarate => Succinyl-CoA. 2-Oxoglutarate + CoA + NAD+ <=> Succinyl-CoA + CO2 + NADH + H+ (R08549, EC 1.2.1.105). Catalysed by dihydrolipoyl dehydrogenase: lpdA; 2-oxoglutarate dehydrogenase E2 component (dihydrolipoamide succinyltransferase): odhB (DCC84_24355).
L-Serine => Ammonia + Pyruvate. L-Serine <=> Pyruvate + Ammonia (R00220, EC 4.3.1.17, 4.3.1.19). Catalysed by threonine dehydratase: ilvA (DCC84_18525), ilvA (DCC84_32180); L-serine/L-threonine ammonia-lyase: DCC84_16790.
Formaldehyde => Formate. S-Formylglutathione + H2O <=> Formate + Glutathione (R00527, EC 3.1.2.12). Catalysed by S-formylglutathione hydrolase: fghA (DCC84_06365).
Formaldehyde => Formate. Formaldehyde + NAD+ + H2O <=> Formate + NADH + H+ (R00604, EC 1.2.1.46). Catalysed by glutathione-independent formaldehyde dehydrogenase: fdhA (DCC84_31275).
Formaldehyde => Formate. Glutathione + Formaldehyde <=> S-(Hydroxymethyl)glutathione (R06982, EC 4.4.1.22). Catalysed by S-(hydroxymethyl)glutathione synthase: gfa (DCC84_11585).
Formaldehyde => 5,10-Methylenetetrahydromethanopterin. 5,6,7,8-Tetrahydromethanopterin + Formaldehyde <=> 5,10-Methylenetetrahydromethanopterin + H2O (R08058, EC 4.2.1.147). Catalysed by 5,6,7,8-tetrahydromethanopterin hydro-lyase: fae (DCC84_19180).

Name of this pathway: Carbon metabolism - Pseudomonas sp. SXM-1
KEGG pathway pssx01200
Class: Pathway map

Carbon metabolism is the most basic aspect of life. This map presents an overall view of central carbon metabolism, where the number of carbons is shown for each compound denoted by a circle, excluding a cofactor (CoA, CoM, THF, or THMPT) that is replaced by an asterisk. The map contains carbon utilization pathways of glycolysis (map00010), pentose phosphate pathway (map00030), and citrate cycle (map00020), and six known carbon fixation pathways (map00710 and map00720) as well as some pathways of methane metabolism (map00680). The six carbon fixation pathways are: (1) reductive pentose phosphate cycle (Calvin cycle) in plants and cyanobacteria that perform oxygenic photosynthesis, (2) reductive citrate cycle in photosynthetic green sulfur bacteria and some chemolithoautotrophs, (3) 3-hydroxypropionate bi-cycle in photosynthetic green nonsulfur bacteria, two variants of 4-hydroxybutyrate pathways in Crenarchaeota called (4) hydroxypropionate-hydroxybutyrate cycle and (5) dicarboxylate-hydroxybutyrate cycle, and (6) reductive acetyl-CoA pathway in methanogenic bacteria.

Modules complete in this genome:
Serine biosynthesis, glycerate-3P => serine (M00020)
Citrate cycle, first carbon oxidation, oxaloacetate => 2-oxoglutarate (M00010)
Citrate cycle, second carbon oxidation, 2-oxoglutarate => oxaloacetate (M00011)
Glycolysis, core module involving three-carbon compounds (M00002)
Pentose phosphate pathway, oxidative phase, glucose-6P => ribulose-5P (M00006)
Pentose phosphate pathway, non-oxidative phase, fructose-6P => ribose-5P (M00007)
Entner-Doudoroff pathway, glucose-6P => glyceraldehyde-3P + pyruvate (M00008)
Glycine cleavage system (M00621)
Pyruvate oxidation, pyruvate => acetyl-CoA (M00307)
Methylcitrate cycle (M00982)
